Secondary transporters in an organism or community that the file does not name
Subsystem of SRR9206366.asm1 (Gibbons-Lab/2021_microbiome_course_data), a genome-scale metabolic model of an organism or community that the file does not name. It holds 3 reactions and 3 genes.
The model file names no subsystems; reactions are grouped by the subsystem or pathway that their identifiers have in BiGG, VMH, KEGG or MetaCyc, so a group may be only a fragment of its pathway.

reaction | equation | compartment | EC | gene rule | PMID
CAt6 | Calcium [cytosol] + Sodium [extracellular space] ⇌ Calcium [extracellular space] + Sodium [cytosol] | several | - | k141_1_168 | -
GALt2_3 | Beta D-Galactose [extracellular space] + H+ [extracellular space] → Beta D-Galactose [cytosol] + H+ [cytosol] | several | - | - | -
NAt6 | H+ [extracellular space] + Sodium [extracellular space] → H+ [cytosol] + Sodium [cytosol] | several | - | k141_27_26 or k141_36_14 | -